One subsystem of EMBL GEMs Achromobacter xylosoxidans NCTC10807, a genome-scale metabolic model of Achromobacter xylosoxidans NCTC10807: 3 reactions and 2 genes.
The model file names no subsystems; reactions are grouped by the subsystem or pathway that their identifiers have in BiGG, VMH, KEGG or MetaCyc, so a group may be only a fragment of its pathway.

1. L-2,3,4,5-tetrahydrodipicolinate N2-acetyltransferase, EC 2.3.1.89
   Acetyl-CoA + H2O + 2,3,4,5-Tetrahydrodipicolinate -> CoA + N-Acetyl-L-2-amino-6-oxopimelate  (cytosol)
   Genes: WP_006389729.1

2. E N-acetyl-L,L-diaminopimelate aminotransferase, EC 2.6.1.-
   L-Glutamate + N-Acetyl-L-2-amino-6-oxopimelate <-> 2-Oxoglutarate + N6-Acetyl-LL-2,6-diaminoheptanedioate  (cytosol)
   Genes: WP_024067358.1

3. N-acetyl-L,L-diaminopimelate deacetylase, EC 3.5.1.47
   H2O + N6-Acetyl-LL-2,6-diaminoheptanedioate <-> LL-2,6-Diaminoheptanedioate + Acetate  (cytosol)

Subsystem: Lysine biosynthesis